AGORA2 Helicobacter pylori GAM83T: Fructose and mannose metabolism
Organism: Helicobacter pylori GAM83T
10 reactions and 12 genes.
Reactions are grouped by the subsystem they have in other AGORA2 strains.

reaction | equation | compartment | EC | gene rule | PMID
FBP26: Fructose-2, 6-Bisphosphate 2-Phosphatase | beta-D-fructofuranose 2,6-bisphosphate(4-) + H2O → D-Fructose 6-phosphate + phosphate | cytoplasm | 3.1.3.46 | WP_001965026.1 | -
MAN6PI: Mannose-6-Phosphate Isomerase | D-Mannose 6-phosphate ⇌ D-Fructose 6-phosphate | cytoplasm | 5.3.1.8 | HMPREF1428_RS05425 | -
MAN1PT2: Mannose-1-Phosphate Guanylyltransferase (GDP) | GDP + H+ + D-Mannose 1-phosphate → GDP-alpha-D-mannose(2-) + phosphate | cytoplasm | 2.7.7.22 | HMPREF1428_RS05425 or HMPREF1428_RS05425 | -
GMAND: GDP-D-Mannose Dehydratase | GDP-alpha-D-mannose(2-) → GDP-4-dehydro-6-deoxy-alpha-D-mannose(2-) + H2O | cytoplasm | 4.2.1.47 | HMPREF1428_RS05430 or WP_001964955.1 | -
GFUCS: GDP-L-Fucose Synthase | GDP-4-dehydro-6-deoxy-alpha-D-mannose(2-) + H+ + NADPH → GDP-L-fucose(2-) + NADP+ | cytoplasm | 1.1.1.271 | HMPREF1428_RS05435 | -
PMANM: Phosphomannomutase | D-Mannose 1-phosphate ⇌ D-Mannose 6-phosphate | cytoplasm | 5.4.2.8 | HMPREF1428_RS07515 | -
SCALDOR: salicylaldehyde:NAD+ oxidoreductase | H2O + NAD+ + Salicylaldehyde ⇌ 2 H+ + NADH + Salicylic acid, o-Hydroxybenzoic acid | cytoplasm | - | WP_001966573.1 or HMPREF1428_RS02900 | -
XYLI2: xylose isomerase | D-glucose ⇌ D-Fructose | cytoplasm | 5.3.1.5 | WP_001966280.1 or HMPREF1428_RS02785 | -
KHK: Ketohexokinase | ATP + D-Fructose → ADP + D-Fructose 1-phosphate + H+ | cytoplasm | 2.7.1.3 | WP_001965379.1 | -
FBA2: D-Fructose 1-Phosphate D-Glyceraldehyde-3-Phosphate-Lyase | D-Fructose 1-phosphate ⇌ Dihydroxyacetone phosphate + D-Glyceraldehyde | cytoplasm | 4.1.2.13 | HMPREF1428_RS06055 | -